Path2Models BMID000000140615: Starch and sucrose metabolism
Organism: Nitrosospira multiformis (strain ATCC 25196 / NCIMB 11849)
19 reactions and 18 genes.
The model assigns no subsystems; reactions are grouped by the KEGG pathway of their KEGG reaction, so a group may be only a fragment of its pathway. Arrows are two-way because the pipeline did not curate directions.

1. UDP-glucose:D-fructose 2-alpha-D-glucosyltransferase (MNXR57864_i), EC 2.4.1.13
   H(+) + sucrose + UDP <-> beta-D-fructofuranose + UDP-D-glucose(2-)  (intracellular)
   Genes: Nmul_A2266
   KEGG R00806, R06036

2. ATP:D-fructose 6-phosphotransferase (MNXR35952_i), EC 2.7.1.1, 2.7.1.4
   H(+) + ADP + beta-D-fructofuranose 6-phosphate(2-) <-> beta-D-fructofuranose + ATP  (intracellular)
   Genes: Nmul_A2268
   KEGG R00760, R00867

3. UTP:alpha-D-glucose-1-phosphate uridylyltransferase (MNXR37123_i), EC 2.7.7.9
   H(+) + diphosphate(3-) + UDP-D-glucose(2-) <-> H(+) + UTP (3-) + alpha-D-glucose 1-phosphate(2-)  (intracellular)
   Genes: Nmul_A0648 or Nmul_A0680
   KEGG R00289

4. alpha-D-Glucose 1-phosphate 1,6-phosphomutase (MNXR34277_i), EC 5.4.2.10, 5.4.2.2, 5.4.2.5, 5.4.2.6, 5.4.2.8
   alpha-D-glucose 6-phosphate(2-) <-> alpha-D-glucose 1-phosphate(2-)  (intracellular)
   Genes: Nmul_A0467 or Nmul_A1062
   KEGG R00959

5. ATP:alpha-D-glucose-1-phosphate adenylyltransferase (MNXR33815_i), EC 2.7.7.27
   H(+) + ATP + alpha-D-glucose 1-phosphate(2-) <-> diphosphate(3-) + ADP-D-glucose  (intracellular)
   Genes: Nmul_A0718
   KEGG R00948

6. ADP-glucose:1,4-alpha-D-glucan 4-alpha-D-glucosyltransferase (MNXR59368_i), EC 2.4.1.21
   linear maltodextrin + ADP <-> ADP-D-glucose + linear maltodextrin  (intracellular)
   Genes: Nmul_A0716
   KEGG R02421, R06049

7. 1,4-alpha-D-Glucan:1,4-alpha-D-glucan 6-alpha-D-(1,4-alpha-D-glucano)-transferase (MNXR59322_i), EC 2.4.1.18
   linear maltodextrin <-> starch  (intracellular)
   Genes: Nmul_A0717 or Nmul_A1403
   KEGG R02110, R06186

8. 1,4-alpha-D-Glucan glucanohydrolase (MNXR14946_i), EC 3.2.1.1
   starch <-> starch + H2O  (intracellular)
   Genes: Nmul_A1404
   KEGG R02108, R06209

9. 1,4-alpha-D-Glucan:orthophosphate alpha-D-glucosyltransferase (MNXR59323_i), EC 2.4.1.1
   linear maltodextrin + alpha-D-glucose 1-phosphate(2-) <-> starch + phosphate  (intracellular)
   Genes: Nmul_A0715
   KEGG R02111, R06185

10. 1,4-alpha-D-Glucan glucohydrolase (MNXR14893_i), EC 3.2.1.10, 3.2.1.3
   starch + H2O <-> starch + alpha-D-glucose  (intracellular)
   Genes: Nmul_A1251
   KEGG R01790, R01791

11. R09995 (MNXR61295_i)
   alpha,alpha-trehalose <-> starch  (intracellular)
   Genes: Nmul_A1401 or Nmul_A1402
   KEGG R09995

12. ATP:alpha-D-glucose 6-phosphotransferase (MNXR14890_i), EC 2.7.1.1, 2.7.1.2
   H(+) + alpha-D-glucose 6-phosphate(2-) + ADP <-> ATP + alpha-D-glucose  (intracellular)
   Genes: Nmul_A1872
   KEGG R01786

13. Isomaltose 6-alpha-D-glucanohydrolase (MNXR58100_i), EC 3.2.1.10, 3.2.1.21
   H2O + isomaltose <-> D-glucopyranose + alpha-D-glucose  (intracellular)
   Genes: Nmul_A1251
   KEGG R01718

14. maltose glucohydrolase (MNXR14508_i), EC 3.2.1.20
   maltose + H2O <-> 2 alpha-D-glucose  (intracellular)
   Genes: Nmul_A1402
   KEGG R00028, R06084

15. alpha-D-Glucose 6-phosphate phosphohydrolase (MNXR14892_i), EC 3.1.3.9
   H2O + alpha-D-glucose 6-phosphate(2-) <-> phosphate + alpha-D-glucose  (intracellular)
   Genes: Nmul_A1872
   KEGG R01788

16. 1,4-alpha-D-Glucan:1,4-alpha-D-glucan 4-alpha-D-glycosyltransferase (MNXR59801_i), EC 2.4.1.25
   maltose <-> D-glucopyranose + linear maltodextrin  (intracellular)
   Genes: Nmul_A1402
   KEGG R05196, R06069

17. UDP-glucose:D-fructose-6-phosphate 2-alpha-D-glucosyltransferase (MNXR56359_i), EC 2.4.1.14
   H(+) + sucrose 6(F)-phosphate(2-) + UDP <-> UDP-D-glucose(2-) + beta-D-fructofuranose 6-phosphate(2-)  (intracellular)
   Genes: Nmul_A2267
   KEGG R00766, R06073

18. alpha-D-Glucose 6-phosphate ketol-isomerase (MNXR35757_i), EC 5.3.1.9
   beta-D-fructofuranose 6-phosphate(2-) <-> alpha-D-glucose 6-phosphate(2-)  (intracellular)
   Genes: Nmul_A0469
   KEGG R02740

19. Maltose alpha-D-glucosylmutase (MNXR3648_i), EC 5.4.99.16, 5.4.99.6
   alpha,alpha-trehalose <-> maltose  (intracellular)
   Genes: Nmul_A1404
   KEGG R01557, R06218